Pathway: Microbial metabolism in diverse environments - Enterobacter chengduensis (part 2 of 2)
KEGG pathway echg01120
Organism: Enterobacter chengduensis (Prokaryotes > Bacteria > Enterobacteria > Enterobacter)
Genes are placed on KEGG's reference pathway by orthology. The organism may not use every step.

Further reactions:
(S)-3-Hydroxybutanoyl-CoA <=> Acetoacetyl-CoA. (S)-3-Hydroxybutanoyl-CoA + NADP+ <=> Acetoacetyl-CoA + NADPH + H+ (R01976, EC 1.1.1.157). Catalysed by 3-hydroxybutyryl-CoA dehydrogenase: paaC.
L-Glutamate <=> L-Glutamine. 2 L-Glutamate + NADP+ <=> L-Glutamine + 2-Oxoglutarate + NADPH + H+ (R00114, EC 1.4.1.13). Catalysed by glutamate synthase (NADPH) large chain: gltB; glutamate synthase (NADPH) small chain: FY206_21980.
2-Oxoglutarate <=> Succinyl-CoA. 2-Oxoglutarate + CoA + NAD+ <=> Succinyl-CoA + CO2 + NADH + H+ (R08549, EC 1.2.1.105). Catalysed by 2-oxoglutarate dehydrogenase E1 component: sucA (FY206_07680); dihydrolipoyl dehydrogenase: lpdA; 2-oxoglutarate dehydrogenase E2 component (dihydrolipoamide succinyltransferase): odhB (FY206_07685).
4-Aminobutanoate <=> Succinate semialdehyde. 4-Aminobutanoate + 2-Oxoglutarate <=> Succinate semialdehyde + L-Glutamate (R01648, EC 2.6.1.19). Catalysed by 4-aminobutyrate aminotransferase: FY206_01440, FY206_11385; 4-aminobutyrate aminotransferase / (S)-3-amino-2-methylpropionate transaminase / 5-aminovalerate transaminase: FY206_15890.
L-Glutamate <=> L-Glutamyl-tRNA(Glu). tRNA(Glu) + L-Glutamate + ATP <=> L-Glutamyl-tRNA(Glu) + Diphosphate + AMP (R05578, EC 6.1.1.17). Catalysed by glutamyl-tRNA synthetase: gltX (FY206_17720).
L-Glutamyl-tRNA(Glu) <=> (S)-4-Amino-5-oxopentanoate. L-Glutamyl-tRNA(Glu) + NADPH + H+ <=> (S)-4-Amino-5-oxopentanoate + tRNA(Glu) + NADP+ (R04109, EC 1.2.1.70). Catalysed by glutamyl-tRNA reductase: hemA (FY206_14095).
(S)-4-Amino-5-oxopentanoate <=> 5-Aminolevulinate. 5-Aminolevulinate <=> (S)-4-Amino-5-oxopentanoate (R02272, EC 5.4.3.8). Catalysed by glutamate-1-semialdehyde 2,1-aminomutase: hemL (FY206_04670).
5-Aminolevulinate <=> Porphobilinogen. 2 5-Aminolevulinate <=> Porphobilinogen + 2 H2O (R00036, EC 4.2.1.24). Catalysed by porphobilinogen synthase: hemB (FY206_05950).
Porphobilinogen <=> Hydroxymethylbilane. 4 Porphobilinogen + H2O <=> Hydroxymethylbilane + 4 Ammonia (R00084, EC 2.5.1.61). Catalysed by hydroxymethylbilane synthase: hemC (FY206_23585).
Hydroxymethylbilane <=> Uroporphyrinogen III. Hydroxymethylbilane <=> Uroporphyrinogen III + H2O (R03165, EC 4.2.1.75). Catalysed by uroporphyrinogen-III synthase: hemD (FY206_23590).
Uroporphyrinogen III <=> Precorrin 2. 2 S-Adenosyl-L-methionine + Uroporphyrinogen III <=> 2 S-Adenosyl-L-homocysteine + Precorrin 2 (R03194, EC 2.1.1.107). Catalysed by uroporphyrin-III C-methyltransferase / precorrin-2 dehydrogenase / sirohydrochlorin ferrochelatase: cobA (FY206_19555), cobA (FY206_22700); uroporphyrin-III C-methyltransferase: hemX (FY206_23595).
Precorrin 2 <=> Sirohydrochlorin. Precorrin 2 + NAD+ <=> Sirohydrochlorin + NADH + H+ (R03947, EC 1.3.1.76). Catalysed by uroporphyrin-III C-methyltransferase / precorrin-2 dehydrogenase / sirohydrochlorin ferrochelatase: cobA.
Isocitrate <=> Glyoxylate. Isocitrate <=> Succinate + Glyoxylate (R00479, EC 4.1.3.1). Catalysed by isocitrate/methylisocitrate lyase: aceA.
3-Phospho-D-glycerate <=> 3-Phosphonooxypyruvate. 3-Phospho-D-glycerate + NAD+ <=> 3-Phosphonooxypyruvate + NADH + H+ (R01513, EC 1.1.1.95). Catalysed by D-3-phosphoglycerate dehydrogenase / 2-oxoglutarate reductase: serA (FY206_20360).
Glycerone phosphate <=> Methylglyoxal. Glycerone phosphate <=> Methylglyoxal + Orthophosphate (R01016, EC 4.2.3.3). Catalysed by methylglyoxal synthase: mgsA (FY206_09040).
D-Ribose 5-phosphate <=> 5-Phospho-alpha-D-ribose 1-diphosphate. ATP + D-Ribose 5-phosphate <=> AMP + 5-Phospho-alpha-D-ribose 1-diphosphate (R01049, EC 2.7.6.1). Catalysed by ribose-phosphate pyrophosphokinase: FY206_14110.
L-Lysine <=> N6-Hydroxy-L-lysine. L-Lysine + Oxygen + NADPH + H+ <=> N6-Hydroxy-L-lysine + NADP+ + H2O (R00448, EC 1.14.13.59). Catalysed by lysine N6-hydroxylase: FY206_15845.
N6-Hydroxy-L-lysine <=> N6-Acetyl-N6-hydroxy-L-lysine. Acetyl-CoA + N6-Hydroxy-L-lysine <=> CoA + N6-Acetyl-N6-hydroxy-L-lysine (R03168, EC 2.3.1.102). Catalysed by acetyl CoA:N6-hydroxylysine acetyl transferase: FY206_15835.
N6-Acetyl-N6-hydroxy-L-lysine <=> N2-Citryl-N6-acetyl-N6-hydroxy-L-lysine. Citrate + N6-Acetyl-N6-hydroxy-L-lysine + ATP <=> N2-Citryl-N6-acetyl-N6-hydroxy-L-lysine + AMP + Diphosphate (R10090, EC 6.3.2.38). Catalysed by N2-citryl-N6-acetyl-N6-hydroxylysine synthase: FY206_15830.
N2-Citryl-N6-acetyl-N6-hydroxy-L-lysine <=> Aerobactin. N2-Citryl-N6-acetyl-N6-hydroxy-L-lysine + N6-Acetyl-N6-hydroxy-L-lysine + ATP <=> Aerobactin + AMP + Diphosphate (R10091, EC 6.3.2.39). Catalysed by aerobactin synthase: FY206_15840.
L-Serine <=> O-Acetyl-L-serine. L-Serine + Acetyl-CoA <=> O-Acetyl-L-serine + CoA (R00586, EC 2.3.1.30). Catalysed by serine O-acetyltransferase: cysE (FY206_00730).
Hydrogen sulfide + O-Acetyl-L-serine <=> Acetate + L-Cysteine. O-Acetyl-L-serine + Hydrogen sulfide <=> L-Cysteine + Acetate (R00897, EC 2.5.1.47). Catalysed by cysteine synthase: cysK (FY206_17800).
L-Serine <=> 5,10-Methylenetetrahydromethanopterin. L-Serine + 5,6,7,8-Tetrahydromethanopterin <=> 5,10-Methylenetetrahydromethanopterin + Glycine + H2O (R09099, EC 2.1.2.1). Catalysed by glycine hydroxymethyltransferase: FY206_18350.
2-Phospho-D-glycerate <=> 3-Phospho-D-glycerate (R01518, EC 5.4.2.11, 5.4.2.12). Catalysed by 2,3-bisphosphoglycerate-dependent phosphoglycerate mutase: gpmA (FY206_07805); 2,3-bisphosphoglycerate-independent phosphoglycerate mutase: gpmM (FY206_00705); 2,3-bisphosphoglycerate-dependent phosphoglycerate mutase: gpmB (FY206_03885).
alpha-D-Glucose 6-phosphate <=> beta-D-Fructose 6-phosphate (R02740, EC 5.3.1.9). Catalysed by glucose-6-phosphate isomerase: FY206_01325; glucose-6-phosphate isomerase, archaeal: FY206_18845.
4-Hydroxybenzoate <=> Phenol. 4-Hydroxybenzoate <=> Phenol + CO2 (R01238, EC 4.1.1.61). Catalysed by vanillate/4-hydroxybenzoate decarboxylase subunit C: FY206_19465; flavin prenyltransferase: FY206_17300, FY206_19470; vanillate/4-hydroxybenzoate decarboxylase subunit D: FY206_19460.
Formate <=> CO2. Formate + NAD+ <=> H+ + CO2 + NADH (R00519, EC 1.17.1.9). Catalysed by formate dehydrogenase major subunit: fdnG (FY206_24190); formate dehydrogenase iron-sulfur subunit: fdxH (FY206_24195); formate dehydrogenase subunit gamma: fdoI (FY206_24200).
S-(Hydroxymethyl)glutathione <=> S-Formylglutathione. S-(Hydroxymethyl)glutathione + NAD+ <=> S-Formylglutathione + NADH + H+ (R06983, EC 1.1.1.284). Catalysed by S-(hydroxymethyl)glutathione dehydrogenase / alcohol dehydrogenase: FY206_12090, FY206_20795.
S-Formylglutathione <=> Formate. S-Formylglutathione + H2O <=> Formate + Glutathione (R00527, EC 3.1.2.12). Catalysed by S-formylglutathione hydrolase: fghA (FY206_16705), fghA (FY206_20805).
D-Gluconic acid <=> 6-Phospho-D-gluconate. ATP + D-Gluconic acid <=> ADP + 6-Phospho-D-gluconate (R01737, EC 2.7.1.12). Catalysed by gluconokinase: gntK (FY206_01545).
D-Gluconic acid <=> 2-Keto-D-gluconic acid. D-Gluconic acid + NADP+ <=> 2-Keto-D-gluconic acid + NADPH + H+ (R01739, EC 1.1.1.215). Catalysed by glyoxylate/hydroxypyruvate/2-ketogluconate reductase: ghrB.
2-Dehydro-3-deoxy-D-gluconate <=> (4S)-4,6-Dihydroxy-2,5-dioxohexanoate. 2-Dehydro-3-deoxy-D-gluconate + NAD+ <=> (4S)-4,6-Dihydroxy-2,5-dioxohexanoate + NADH + H+ (R01542, EC 1.1.1.127). Catalysed by 2-dehydro-3-deoxy-D-gluconate 5-dehydrogenase: kduD (FY206_19900).
L-Aspartate 4-semialdehyde <=> (2S,4S)-4-Hydroxy-2,3,4,5-tetrahydrodipicolinate. L-Aspartate 4-semialdehyde + Pyruvate <=> (2S,4S)-4-Hydroxy-2,3,4,5-tetrahydrodipicolinate + H2O (R10147, EC 4.3.3.7). Catalysed by 4-hydroxy-tetrahydrodipicolinate synthase: FY206_12375, dapA (FY206_17980), FY206_21325.
L-2,4-Diaminobutanoate <=> 1,3-Diaminopropane. L-2,4-Diaminobutanoate <=> 1,3-Diaminopropane + CO2 (R07650, EC 4.1.1.86). Catalysed by L-2,4-diaminobutyrate decarboxylase: FY206_16495.
2-Oxohept-3-enedioate <=> 2,4-Dihydroxyhept-2-enedioate. 2-Oxohept-3-enedioate + H2O <=> 2,4-Dihydroxyhept-2-enedioate (R04132, EC 4.2.1.-). Catalysed by 2-oxo-hept-3-ene-1,7-dioate hydratase: hpaH (FY206_03550).
3-Hydroxypimeloyl-CoA <=> 3-Oxopimeloyl-CoA. 3-Hydroxypimeloyl-CoA + NAD+ <=> 3-Oxopimeloyl-CoA + NADH + H+ (R05305, EC 1.1.1.35). Catalysed by 3-hydroxyacyl-CoA dehydrogenase / enoyl-CoA hydratase / 3-hydroxybutyryl-CoA epimerase: fadJ; 3-hydroxyacyl-CoA dehydrogenase / enoyl-CoA hydratase / 3-hydroxybutyryl-CoA epimerase / enoyl-CoA isomerase: fadB.
3-Oxopimeloyl-CoA <=> Glutaryl-CoA. 3-Oxopimeloyl-CoA + CoA <=> Glutaryl-CoA + Acetyl-CoA (R05586, EC 2.3.1.16). Catalysed by acetyl-CoA acyltransferase: fadI, fadA.
5-Hydroxyisourate <=> 5-Hydroxy-2-oxo-4-ureido-2,5-dihydro-1H-imidazole-5-carboxylate. 5-Hydroxyisourate + H2O <=> 5-Hydroxy-2-oxo-4-ureido-2,5-dihydro-1H-imidazole-5-carboxylate (R06601, EC 3.5.2.17). Catalysed by 5-hydroxyisourate hydrolase: uraH (FY206_00320), uraH (FY206_09200).
5-Hydroxy-2-oxo-4-ureido-2,5-dihydro-1H-imidazole-5-carboxylate <=> (S)-Allantoin. 5-Hydroxy-2-oxo-4-ureido-2,5-dihydro-1H-imidazole-5-carboxylate <=> (S)-Allantoin + CO2 (R06604, EC 4.1.1.97). Catalysed by 2-oxo-4-hydroxy-4-carboxy-5-ureidoimidazoline decarboxylase: uraD (FY206_09195).
(S)-Allantoin <=> Allantoate. (S)-Allantoin + H2O <=> Allantoate (R02425, EC 3.5.2.5). Catalysed by allantoinase: puuE (FY206_09225).
Urea <=> HCO3- + Ammonia. Urea + 2 H2O <=> HCO3- + 2 Ammonia (R13420, EC 3.5.1.5). Catalysed by urease subunit alpha: ureC (FY206_21105); urease subunit beta: FY206_21100; urease subunit gamma: FY206_21095.
Ammonia <=> L-Glutamine. ATP + L-Glutamate + Ammonia <=> ADP + Orthophosphate + L-Glutamine (R00253, EC 6.3.1.2). Catalysed by glutamine synthetase: FY206_24315.
Allantoate <=> (S)-Ureidoglycine. Allantoate + H2O <=> (S)-Ureidoglycine + Ammonia + CO2 (R02423, EC 3.5.3.9). Catalysed by allantoate deiminase: hpxK (FY206_09280).
(S)-Allantoin <=> (R)(-)-Allantoin (R03925, EC 5.1.99.3). Catalysed by allantoin racemase: hpxA (FY206_09220).
Urate <=> 5-Hydroxyisourate. Urate + NADH + H+ + Oxygen <=> 5-Hydroxyisourate + NAD+ + H2O (R09514, EC 1.14.13.113). Catalysed by FAD-dependent urate hydroxylase: hpxO (FY206_09190).
Dimethyl sulfide <=> Dimethyl sulfoxide. Dimethyl sulfide + Menaquinone + H2O <=> Dimethyl sulfoxide + Menaquinol (R09501, EC 1.8.5.3). Catalysed by anaerobic dimethyl sulfoxide reductase subunit A: dmsA (FY206_08745); anaerobic dimethyl sulfoxide reductase subunit B: dmsB (FY206_08750); anaerobic dimethyl sulfoxide reductase subunit C: FY206_08755.
3'-Phosphoadenylyl sulfate <=> Adenylyl sulfate. 3'-Phosphoadenylyl sulfate + H2O <=> Adenylyl sulfate + Orthophosphate (R00508, EC 3.1.3.7). Catalysed by 3'(2'), 5'-bisphosphate nucleotidase: cysQ (FY206_02800).
O-Succinyl-L-homoserine + Hydrogen sulfide <=> L-Homocysteine + Succinate (R01288, EC 2.5.1.48). Catalysed by cystathionine gamma-synthase: metB (FY206_23930).
Thiosulfate <=> Sulfite. Thiosulfate + Cyanide ion <=> Sulfite + Thiocyanate (R01931, EC 2.8.1.1). Catalysed by thiosulfate/3-mercaptopyruvate sulfurtransferase: sseA (FY206_18255); thiosulfate sulfurtransferase: glpE (FY206_22885).
Carbamoyl phosphate <=> Ammonia + CO2. ATP + Ammonia + HCO3- <=> ADP + Carbamoyl phosphate + H2O (R00150, EC 2.7.2.2). Catalysed by carbamate kinase: arcC (FY206_03070).
D-Glucose 1-phosphate <=> UDP-glucose. UTP + D-Glucose 1-phosphate <=> Diphosphate + UDP-glucose (R00289, EC 2.7.7.9). Catalysed by UTP--glucose-1-phosphate uridylyltransferase: galU (FY206_13925), galF (FY206_16205).
UDP-glucose <=> UDP-glucuronate. UDP-glucose + H2O + 2 NAD+ <=> UDP-glucuronate + 2 NADH + 2 H+ (R00286, EC 1.1.1.22). Catalysed by UDPglucose 6-dehydrogenase: FY206_16135.
O-Phospho-L-serine <=> L-Serine. O-Phospho-L-serine + H2O <=> L-Serine + Orthophosphate (R00582, EC 3.1.3.3). Catalysed by phosphoserine phosphatase: FY206_03840.
(R)-Lactate <=> Pyruvate. (R)-Lactate + NAD+ <=> Pyruvate + NADH + H+ (R00704, EC 1.1.1.28). Catalysed by D-lactate dehydrogenase (quinone): FY206_16590; D-lactate dehydrogenase: FY206_11665.
Ethanol <=> Acetaldehyde. Ethanol + NADP+ <=> Acetaldehyde + NADPH + H+ (R00746, EC 1.1.1.2). Catalysed by alcohol/geraniol dehydrogenase (NADP+): FY206_21955.
Ethanol <=> Acetaldehyde. Ethanol + NAD+ <=> Acetaldehyde + NADH + H+ (R00754, EC 1.1.1.1). Catalysed by S-(hydroxymethyl)glutathione dehydrogenase / alcohol dehydrogenase: FY206_12090, FY206_20795; acetaldehyde dehydrogenase / alcohol dehydrogenase: adhE; alcohol dehydrogenase, propanol-preferring: adhP (FY206_12885); alcohol dehydrogenase: fucO (FY206_24120).
D-Fructose 1-phosphate <=> Glycerone phosphate. D-Fructose 1-phosphate <=> Glycerone phosphate + D-Glyceraldehyde (R02568, EC 4.1.2.13). Catalysed by fructose-bisphosphate aldolase, class II: FY206_01750, fbaA; fructose-bisphosphate aldolase, class I: fbaB.
D-Glucose 1-phosphate <=> alpha-D-Glucose. D-Glucose 1-phosphate + H2O <=> alpha-D-Glucose + Orthophosphate (R00947, EC 3.1.3.10). Catalysed by glucose-1-phosphatase: FY206_09350; glucose-1-phosphatase: yihX (FY206_24260).
alpha-D-Glucose <=> beta-D-Glucose (R01602, EC 5.1.3.3). Catalysed by aldose 1-epimerase: galM (FY206_07810).
beta-D-Glucose <=> beta-D-Glucose 6-phosphate. ATP + beta-D-Glucose <=> ADP + beta-D-Glucose 6-phosphate (R01600, EC 2.7.1.2). Catalysed by glucokinase: FY206_17660.
alpha-D-Glucose <=> alpha-D-Glucose 6-phosphate. ATP + alpha-D-Glucose <=> ADP + alpha-D-Glucose 6-phosphate (R01786, EC 2.7.1.2). Catalysed by glucokinase: FY206_17660.
D-Glucose 1-phosphate <=> alpha-D-Glucose 6-phosphate (R00959, EC 5.4.2.2). Catalysed by phosphoglucomutase: FY206_07570.
Butanal <=> Butanoyl-CoA. Butanal + CoA + NAD+ <=> Butanoyl-CoA + NADH + H+ (R01172, EC 1.2.1.10). Catalysed by acetaldehyde dehydrogenase / alcohol dehydrogenase: adhE.
Butanoyl-CoA <=> Crotonoyl-CoA. Butanoyl-CoA + NAD+ <=> Crotonoyl-CoA + NADH + H+ (R01171, EC 1.3.1.44). Catalysed by enoyl-[acyl-carrier protein] reductase / trans-2-enoyl-CoA reductase (NAD+): FY206_20085.
myo-Inositol <=> 2,4,6/3,5-Pentahydroxycyclohexanone. myo-Inositol + NAD+ <=> 2,4,6/3,5-Pentahydroxycyclohexanone + NADH + H+ (R01183, EC 1.1.1.18). Catalysed by myo-inositol 2-dehydrogenase / D-chiro-inositol 1-dehydrogenase: iolG (FY206_18135).
2,4,6/3,5-Pentahydroxycyclohexanone <=> 3D-3,5/4-Trihydroxycyclohexane-1,2-dione. 2,4,6/3,5-Pentahydroxycyclohexanone <=> 3D-3,5/4-Trihydroxycyclohexane-1,2-dione + H2O (R02782, EC 4.2.1.44). Catalysed by inosose dehydratase: iolE (FY206_18105).
3D-3,5/4-Trihydroxycyclohexane-1,2-dione <=> 5-Deoxy-D-glucuronate. 3D-3,5/4-Trihydroxycyclohexane-1,2-dione + H2O <=> 5-Deoxy-D-glucuronate (R08603, EC 3.7.1.22). Catalysed by 3D-(3,5/4)-trihydroxycyclohexane-1,2-dione acylhydrolase (decyclizing): iolD (FY206_18140).
5-Deoxy-D-glucuronate <=> 2-Deoxy-5-keto-D-gluconic acid (R08503, EC 5.3.1.30). Catalysed by 5-deoxy-glucuronate isomerase: iolB (FY206_18100).
2-Deoxy-5-keto-D-gluconic acid <=> 2-Deoxy-5-keto-D-gluconic acid 6-phosphate. 2-Deoxy-5-keto-D-gluconic acid + ATP <=> 2-Deoxy-5-keto-D-gluconic acid 6-phosphate + ADP (R05661, EC 2.7.1.92). Catalysed by 5-dehydro-2-deoxygluconokinase: iolC (FY206_18110).
Benzoyl phosphate <=> Benzoate. Benzoyl phosphate + H2O <=> Benzoate + Orthophosphate (R01421, EC 3.6.1.7). Catalysed by acylphosphatase: FY206_09065.
D-Glucuronate <=> D-Fructuronate (R01482, EC 5.3.1.12). Catalysed by glucuronate isomerase: uxaC.
Pyridoxamine <=> Pyridoxal. Pyridoxamine + H2O + Oxygen <=> Pyridoxal + Ammonia + Hydrogen peroxide (R01710, EC 1.4.3.5). Catalysed by pyridoxamine 5'-phosphate oxidase: pdxH (FY206_11040).
Pyridoxine <=> Pyridoxal. Pyridoxine + Oxygen <=> Pyridoxal + Hydrogen peroxide (R01711, EC 1.4.3.5). Catalysed by pyridoxamine 5'-phosphate oxidase: pdxH.
L-Homoserine <=> O-Phospho-L-homoserine. ATP + L-Homoserine <=> ADP + O-Phospho-L-homoserine (R01771, EC 2.7.1.39). Catalysed by homoserine kinase: thrB (FY206_03940).
O-Phospho-L-homoserine <=> L-Threonine. O-Phospho-L-homoserine + H2O <=> L-Threonine + Orthophosphate (R01466, EC 4.2.3.1). Catalysed by threonine synthase: thrC (FY206_03945).
L-Threonine <=> Glycine. L-Threonine <=> Glycine + Acetaldehyde (R00751, EC 4.1.2.48). Catalysed by threonine aldolase: ltaE (FY206_08565).
L-Homoserine <=> L-Aspartate 4-semialdehyde. L-Homoserine + NAD+ <=> L-Aspartate 4-semialdehyde + NADH + H+ (R01773, EC 1.1.1.3). Catalysed by bifunctional aspartokinase / homoserine dehydrogenase 1: thrA; bifunctional aspartokinase / homoserine dehydrogenase 2: FY206_23925.
L-Homoserine <=> L-Aspartate 4-semialdehyde. L-Homoserine + NADP+ <=> L-Aspartate 4-semialdehyde + NADPH + H+ (R01775, EC 1.1.1.3). Catalysed by bifunctional aspartokinase / homoserine dehydrogenase 1: thrA; bifunctional aspartokinase / homoserine dehydrogenase 2: FY206_23925.
L-Homoserine <=> O-Succinyl-L-homoserine. Succinyl-CoA + L-Homoserine <=> CoA + O-Succinyl-L-homoserine (R01777, EC 2.3.1.46). Catalysed by homoserine O-succinyltransferase/O-acetyltransferase: metA (FY206_01260).
Pectin <=> Pectate. Pectin + n H2O <=> n Methanol + Pectate (R02362, EC 3.1.1.11). Catalysed by pectinesterase: FY206_07870.
L-Rhamnose <=> L-Rhamnulose (R02437, EC 5.3.1.14). Catalysed by L-rhamnose isomerase: rhaA (FY206_24110).
L-Rhamnulose <=> L-Rhamnulose 1-phosphate. ATP + L-Rhamnulose <=> ADP + L-Rhamnulose 1-phosphate (R03014, EC 2.7.1.5). Catalysed by rhamnulokinase: rhaB (FY206_24105).
L-Rhamnulose 1-phosphate <=> (S)-Lactaldehyde + Glycerone phosphate. L-Rhamnulose 1-phosphate <=> Glycerone phosphate + (S)-Lactaldehyde (R02263, EC 4.1.2.19). Catalysed by rhamnulose-1-phosphate aldolase: rhaD (FY206_24115).
D-Mannonate <=> D-Fructuronate. D-Mannonate + NAD+ <=> D-Fructuronate + NADH + H+ (R02454, EC 1.1.1.57). Catalysed by fructuronate reductase: FY206_11625.
4-Hydroxyphenylacetate <=> 3,4-Dihydroxyphenylacetate. 4-Hydroxyphenylacetate + Oxygen + NADH + H+ <=> 3,4-Dihydroxyphenylacetate + NAD+ + H2O (R02698, EC 1.14.14.9). Catalysed by 4-hydroxyphenylacetate 3-monooxygenase: hpaB (FY206_03530); flavin reductase (NADH): FY206_03525.
N-Succinyl-LL-2,6-diaminoheptanedioate <=> LL-2,6-Diaminoheptanedioate. N-Succinyl-LL-2,6-diaminoheptanedioate + H2O <=> Succinate + LL-2,6-Diaminoheptanedioate (R02734, EC 3.5.1.18). Catalysed by succinyl-diaminopimelate desuccinylase: dapE (FY206_17945).
LL-2,6-Diaminoheptanedioate <=> meso-2,6-Diaminoheptanedioate (R02735, EC 5.1.1.7). Catalysed by diaminopimelate epimerase: dapF (FY206_23565).
meso-2,6-Diaminoheptanedioate <=> L-Lysine. meso-2,6-Diaminoheptanedioate <=> L-Lysine + CO2 (R00451, EC 4.1.1.20). Catalysed by diaminopimelate decarboxylase: lysA (FY206_19875).
Oxamate + Carbamoyl phosphate <=> Oxalureate. Carbamoyl phosphate + Oxamate <=> Orthophosphate + Oxalureate (R02937, EC 2.1.3.5). Catalysed by oxamate carbamoyltransferase: FY206_09235.
D-Fructose <=> D-Fructose 1-phosphate. Protein N(pi)-phospho-L-histidine + D-Fructose <=> Protein histidine + D-Fructose 1-phosphate (R03232, EC 2.7.1.202). Catalysed by fructose PTS system EIIBC or EIIC component: fruA (FY206_16740).
2-Carboxy-2,5-dihydro-5-oxofuran-2-acetate <=> 2-Oxo-2,3-dihydrofuran-5-acetate. 2-Carboxy-2,5-dihydro-5-oxofuran-2-acetate <=> 2-Oxo-2,3-dihydrofuran-5-acetate + CO2 (R03470, EC 4.1.1.44). Catalysed by 4-carboxymuconolactone decarboxylase: FY206_12550.
Geraniol <=> Geranial. Geraniol + NADP+ <=> Geranial + NADPH + H+ (R03581, EC 1.1.1.183). Catalysed by alcohol/geraniol dehydrogenase (NADP+): FY206_21955.
7-Methyl-3-oxo-6-octenoyl-CoA <=> 5-Methylhex-4-enoyl-CoA + Acetyl-CoA. 7-Methyl-3-oxo-6-octenoyl-CoA + CoA <=> 5-Methylhex-4-enoyl-CoA + Acetyl-CoA (R08091, EC 2.3.1.16). Catalysed by acetyl-CoA acyltransferase: fadI, fadA.
(2E)-5-Methylhexa-2,4-dienoyl-CoA <=> 3-Hydroxy-5-methylhex-4-enoyl-CoA. (2E)-5-Methylhexa-2,4-dienoyl-CoA + H2O <=> 3-Hydroxy-5-methylhex-4-enoyl-CoA (R08093, EC 4.2.1.17). Catalysed by enoyl-CoA hydratase: FY206_11735; 3-hydroxyacyl-CoA dehydrogenase / enoyl-CoA hydratase / 3-hydroxybutyryl-CoA epimerase: fadJ; 3-hydroxyacyl-CoA dehydrogenase / enoyl-CoA hydratase / 3-hydroxybutyryl-CoA epimerase / enoyl-CoA isomerase: fadB.
3-Hydroxy-5-methylhex-4-enoyl-CoA <=> 5-Methyl-3-oxo-4-hexenoyl-CoA. 3-Hydroxy-5-methylhex-4-enoyl-CoA + NAD+ <=> 5-Methyl-3-oxo-4-hexenoyl-CoA + NADH + H+ (R08094, EC 1.1.1.35). Catalysed by 3-hydroxyacyl-CoA dehydrogenase / enoyl-CoA hydratase / 3-hydroxybutyryl-CoA epimerase: fadJ; 3-hydroxyacyl-CoA dehydrogenase / enoyl-CoA hydratase / 3-hydroxybutyryl-CoA epimerase / enoyl-CoA isomerase: fadB.
5-Methyl-3-oxo-4-hexenoyl-CoA <=> 3-Methylcrotonyl-CoA. 5-Methyl-3-oxo-4-hexenoyl-CoA + CoA <=> 3-Methylcrotonyl-CoA + Acetyl-CoA (R08095, EC 2.3.1.16). Catalysed by acetyl-CoA acyltransferase: fadI, fadA.
4-Hydroxyphenylglyoxylate <=> 4-Hydroxybenzaldehyde. 4-Hydroxyphenylglyoxylate <=> 4-Hydroxybenzaldehyde + CO2 (R02672, EC 4.1.1.7). Catalysed by benzoylformate decarboxylase: FY206_06955.
O-Phospho-L-serine <=> 3-Phosphonooxypyruvate. O-Phospho-L-serine + 2-Oxoglutarate <=> 3-Phosphonooxypyruvate + L-Glutamate (R04173, EC 2.6.1.52). Catalysed by phosphoserine aminotransferase: serC (FY206_08795).
2,3,4,5-Tetrahydrodipicolinate <=> (2S,4S)-4-Hydroxy-2,3,4,5-tetrahydrodipicolinate. 2,3,4,5-Tetrahydrodipicolinate + NAD+ + H2O <=> (2S,4S)-4-Hydroxy-2,3,4,5-tetrahydrodipicolinate + NADH + H+ (R04198, EC 1.17.1.8). Catalysed by 4-hydroxy-tetrahydrodipicolinate reductase: dapB (FY206_04040).
2,3,4,5-Tetrahydrodipicolinate <=> (2S,4S)-4-Hydroxy-2,3,4,5-tetrahydrodipicolinate. 2,3,4,5-Tetrahydrodipicolinate + NADP+ + H2O <=> (2S,4S)-4-Hydroxy-2,3,4,5-tetrahydrodipicolinate + NADPH + H+ (R04199, EC 1.17.1.8). Catalysed by 4-hydroxy-tetrahydrodipicolinate reductase: dapB.
Protoanemonin <=> cis-Acetylacrylate. Protoanemonin + H2O <=> cis-Acetylacrylate (R05510, EC 3.1.1.45). Catalysed by carboxymethylenebutenolidase: FY206_23475.
2,3,4,5-Tetrahydrodipicolinate <=> N-Succinyl-2-L-amino-6-oxoheptanedioate. Succinyl-CoA + 2,3,4,5-Tetrahydrodipicolinate + H2O <=> CoA + N-Succinyl-2-L-amino-6-oxoheptanedioate (R04365, EC 2.3.1.117). Catalysed by 2,3,4,5-tetrahydropyridine-2,6-dicarboxylate N-succinyltransferase: dapD (FY206_04725).
N-Succinyl-LL-2,6-diaminoheptanedioate <=> N-Succinyl-2-L-amino-6-oxoheptanedioate. N-Succinyl-LL-2,6-diaminoheptanedioate + 2-Oxoglutarate <=> N-Succinyl-2-L-amino-6-oxoheptanedioate + L-Glutamate (R04475, EC 2.6.1.17). Catalysed by acetylornithine/N-succinyldiaminopimelate aminotransferase: FY206_22660.
cis-4-Carboxymethylenebut-2-en-4-olide <=> 2-Maleylacetate. cis-4-Carboxymethylenebut-2-en-4-olide + H2O <=> 2-Maleylacetate (R03893, EC 3.1.1.45). Catalysed by carboxymethylenebutenolidase: FY206_23475.
trans-3-Chloro-2-propene-1-ol <=> trans-3-Chloroallyl aldehyde. trans-3-Chloro-2-propene-1-ol + NAD+ <=> trans-3-Chloroallyl aldehyde + NADH + H+ (R05233, EC 1.1.1.1). Catalysed by S-(hydroxymethyl)glutathione dehydrogenase / alcohol dehydrogenase: FY206_12090, FY206_20795; acetaldehyde dehydrogenase / alcohol dehydrogenase: adhE; alcohol dehydrogenase, propanol-preferring: adhP; alcohol dehydrogenase: fucO.
cis-3-Chloro-2-propene-1-ol <=> cis-3-Chloroallyl aldehyde. cis-3-Chloro-2-propene-1-ol + NAD+ <=> cis-3-Chloroallyl aldehyde + NADH + H+ (R05234, EC 1.1.1.1). Catalysed by S-(hydroxymethyl)glutathione dehydrogenase / alcohol dehydrogenase: FY206_12090, FY206_20795; acetaldehyde dehydrogenase / alcohol dehydrogenase: adhE; alcohol dehydrogenase, propanol-preferring: adhP; alcohol dehydrogenase: fucO.
Phenylacetaldehyde <=> Phenylacetic acid. Phenylacetaldehyde + NAD+ + H2O <=> Phenylacetic acid + NADH + H+ (R02536, EC 1.2.1.39). Catalysed by phenylacetaldehyde dehydrogenase: FY206_11690.
Benzoylacetyl-CoA <=> Benzoyl-CoA. Benzoylacetyl-CoA + CoA <=> Benzoyl-CoA + Acetyl-CoA (R05506, EC 2.3.1.16). Catalysed by acetyl-CoA acyltransferase: fadI, fadA.
cis-2-Chloro-4-carboxymethylenebut-2-en-1,4-olide <=> 2-Chloromaleylacetate. cis-2-Chloro-4-carboxymethylenebut-2-en-1,4-olide + H2O <=> 2-Chloromaleylacetate (R05511, EC 3.1.1.45). Catalysed by carboxymethylenebutenolidase: FY206_23475.
trans-4-Carboxymethylenebut-2-en-4-olide <=> 2-Maleylacetate. trans-4-Carboxymethylenebut-2-en-4-olide + H2O <=> 2-Maleylacetate (R06838, EC 3.1.1.45). Catalysed by carboxymethylenebutenolidase: FY206_23475.
D-Mannonate <=> 2-Dehydro-3-deoxy-D-gluconate. D-Mannonate <=> 2-Dehydro-3-deoxy-D-gluconate + H2O (R05606, EC 4.2.1.8). Catalysed by mannonate dehydratase: uxuA (FY206_16770); mannonate dehydratase: rspA (FY206_11610).
2,5-Dichloro-carboxymethylenebut-2-en-4-olide <=> 2,5-Dichloro-4-oxohex-2-enedioate. 2,5-Dichloro-carboxymethylenebut-2-en-4-olide + H2O <=> 2,5-Dichloro-4-oxohex-2-enedioate (R06835, EC 3.1.1.45). Catalysed by carboxymethylenebutenolidase: FY206_23475.
1-Hydroxymethylnaphthalene <=> 1-Naphthaldehyde. 1-Hydroxymethylnaphthalene + NAD+ <=> 1-Naphthaldehyde + NADH + H+ (R06917, EC 1.1.1.1). Catalysed by S-(hydroxymethyl)glutathione dehydrogenase / alcohol dehydrogenase: FY206_12090, FY206_20795; acetaldehyde dehydrogenase / alcohol dehydrogenase: adhE; alcohol dehydrogenase, propanol-preferring: adhP; alcohol dehydrogenase: fucO.
(2-Naphthyl)methanol <=> 2-Naphthaldehyde. (2-Naphthyl)methanol + NAD+ <=> 2-Naphthaldehyde + NADH + H+ (R06927, EC 1.1.1.1). Catalysed by S-(hydroxymethyl)glutathione dehydrogenase / alcohol dehydrogenase: FY206_12090, FY206_20795; acetaldehyde dehydrogenase / alcohol dehydrogenase: adhE; alcohol dehydrogenase, propanol-preferring: adhP; alcohol dehydrogenase: fucO.
alpha-Oxo-benzeneacetic acid <=> Benzaldehyde. alpha-Oxo-benzeneacetic acid <=> Benzaldehyde + CO2 (R01764, EC 4.1.1.7). Catalysed by benzoylformate decarboxylase: FY206_06955.
Trinitrotoluene <=> 4-Hydroxylamino-2,6-dinitrotoluene. Trinitrotoluene + 2 NADPH + 2 H+ <=> 4-Hydroxylamino-2,6-dinitrotoluene + 2 NADP+ + H2O (R08014, EC 1.-.-.-). Catalysed by nitroreductase: nfsA (FY206_08360); nitroreductase / dihydropteridine reductase: nfsB (FY206_06810); N-ethylmaleimide reductase: FY206_10970, FY206_11835.
Trinitrotoluene <=> 4-Hydroxylamino-2,6-dinitrotoluene. Trinitrotoluene + 2 NADH + 2 H+ <=> 4-Hydroxylamino-2,6-dinitrotoluene + 2 NAD+ + H2O (R08017, EC 1.-.-.-). Catalysed by nitroreductase: nfsA; nitroreductase / dihydropteridine reductase: nfsB; N-ethylmaleimide reductase: FY206_10970, FY206_11835.
Trinitrotoluene <=> 2-Hydroxylamino-4,6-dinitrotoluene. Trinitrotoluene + 2 NADH + 2 H+ <=> 2-Hydroxylamino-4,6-dinitrotoluene + 2 NAD+ + H2O (R08042, EC 1.-.-.-). Catalysed by nitroreductase: nfsA; nitroreductase / dihydropteridine reductase: nfsB; N-ethylmaleimide reductase: FY206_10970, FY206_11835.
Nerol <=> cis-Citral. Nerol + NADP+ <=> cis-Citral + NADPH + H+ (R08083, EC 1.1.1.183). Catalysed by alcohol/geraniol dehydrogenase (NADP+): FY206_21955.
5-Fluoromuconolactone <=> 2-Maleylacetate. 5-Fluoromuconolactone + H2O <=> 2-Maleylacetate + Hydrofluoric acid (R08120, EC 3.1.1.45). Catalysed by carboxymethylenebutenolidase: FY206_23475.
4-Fluoromuconolactone <=> 2-Maleylacetate. 4-Fluoromuconolactone + H2O <=> 2-Maleylacetate + Hydrofluoric acid (R08121, EC 3.1.1.45). Catalysed by carboxymethylenebutenolidase: FY206_23475.
2,3,5-Trichlorodienelactone <=> 2,3,5-Trichloromaleylacetate. 2,3,5-Trichlorodienelactone + H2O <=> 2,3,5-Trichloromaleylacetate (R09136, EC 3.1.1.45). Catalysed by carboxymethylenebutenolidase: FY206_23475.
3-Chloro-2-methyldienelactone <=> 3-Chloro-2-methylmaleylacetate. 3-Chloro-2-methyldienelactone + H2O <=> 3-Chloro-2-methylmaleylacetate (R09220, EC 3.1.1.45). Catalysed by carboxymethylenebutenolidase: FY206_23475.
2-Chloro-5-methyl-cis-dienelactone <=> 2-Chloro-5-methylmaleylacetate. 2-Chloro-5-methyl-cis-dienelactone + H2O <=> 2-Chloro-5-methylmaleylacetate (R09222, EC 3.1.1.45). Catalysed by carboxymethylenebutenolidase: FY206_23475.
Gallate <=> 1,2,3-Trihydroxybenzene. Gallate <=> 1,2,3-Trihydroxybenzene + CO2 (R03247, EC 4.1.1.59). Catalysed by gallate decarboxylase subunit C: FY206_12660.
1D-chiro-Inositol <=> 1-Keto-D-chiro-inositol. 1D-chiro-Inositol + NAD+ <=> 1-Keto-D-chiro-inositol + NADH + H+ (R09951, EC 1.1.1.369). Catalysed by myo-inositol 2-dehydrogenase / D-chiro-inositol 1-dehydrogenase: iolG.
Methanesulfonic acid <=> Sulfite. Methanesulfonic acid + Reduced FMN + Oxygen <=> FMN + Sulfite + H2O + Formaldehyde (R10206, EC 1.14.14.34, 1.14.14.5). Catalysed by FMN reductase: ssuE (FY206_08940); alkanesulfonate monooxygenase: ssuD (FY206_08930).
Oxamate <=> Ammonia + Oxalate. Oxamate + H2O <=> Oxalate + Ammonia (R11617, EC 3.5.1.126). Catalysed by oxamate amidohydrolase: hpxW (FY206_09245).
3,24-Dioxocholest-4-en-26-oyl-CoA <=> 3-Oxochol-4-en-24-oyl-CoA. 3,24-Dioxocholest-4-en-26-oyl-CoA + CoA <=> 3-Oxochol-4-en-24-oyl-CoA + Propanoyl-CoA (R13467, EC 2.3.1.16). Catalysed by acetyl-CoA acyltransferase: fadI, fadA.
3,22-Dioxochol-4-en-24-oyl-CoA <=> 3-Oxopregnene-20-carboxyl-CoA. 3,22-Dioxochol-4-en-24-oyl-CoA + CoA <=> 3-Oxopregnene-20-carboxyl-CoA + Acetyl-CoA (R13471, EC 2.3.1.16). Catalysed by acetyl-CoA acyltransferase: fadI, fadA.
3-[(3aS,4S,5R,7aS)-5-Hydroxy-7a-methyl-1-oxooctahydro-1H-inden-4-yl]-3-oxopropanoyl-CoA <=> (3aS,4S,5R,7aS)-5-Hydroxy-7a-methyl-1-oxooctahydro-1H-indene-4-carboxyl-CoA + Acetyl-CoA. 3-[(3aS,4S,5R,7aS)-5-Hydroxy-7a-methyl-1-oxooctahydro-1H-inden-4-yl]-3-oxopropanoyl-CoA + CoA <=> (3aS,4S,5R,7aS)-5-Hydroxy-7a-methyl-1-oxooctahydro-1H-indene-4-carboxyl-CoA + Acetyl-CoA (R13479, EC 2.3.1.16). Catalysed by acetyl-CoA acyltransferase: fadI, fadA.
9-Carboxy-6-methyl-3,7-dioxononanoyl-CoA <=> 7-Carboxy-4-methyl-5-oxoheptanoyl-CoA. 9-Carboxy-6-methyl-3,7-dioxononanoyl-CoA + CoA <=> 7-Carboxy-4-methyl-5-oxoheptanoyl-CoA + Acetyl-CoA (R13483, EC 2.3.1.16). Catalysed by acetyl-CoA acyltransferase: fadI, fadA.

Other genes on the map:
kduI (FY206_19905): 5-dehydro-4-deoxy-D-glucuronate isomerase [K01815; EC 5.3.1.17]
fdx (FY206_18280): ISC system 2Fe-2S type ferredoxin [K04755]

Modules complete in this genome:
Formaldehyde assimilation, ribulose monophosphate pathway (M00345)
Pentose phosphate pathway (Pentose phosphate cycle) (M00004)
Pentose phosphate pathway, oxidative phase, glucose-6P => ribulose-5P (M00006)
Pentose phosphate pathway, non-oxidative phase, fructose-6P => ribose-5P (M00007)
Entner-Doudoroff pathway, glucose-6P => glyceraldehyde-3P + pyruvate (M00008)
Assimilatory sulfate reduction, sulfate => H2S (M00176)
Homoprotocatechuate degradation, homoprotocatechuate => 2-oxohept-3-enedioate (M00533)
Ascorbate degradation, ascorbate => D-xylulose-5P (M00550)
Assimilatory nitrate reduction, nitrate => ammonia (M00531)
Dissimilatory nitrate reduction, nitrate => ammonia (M00530)
Galacturonate degradation, bacteria, galacturonate => pyruvate + glyceraldehyde-3P (M00631)
Phosphate acetyltransferase-acetate kinase pathway, acetyl-CoA => acetate (M00579)
Pentose phosphate pathway, archaea, fructose-6P => ribose-5P (M00580)
CAM (Crassulacean acid metabolism), dark (M00168)
Phenylacetate degradation, phenylaxetate => acetyl-CoA/succinyl-CoA (M00878)
